One subsystem of filtered-Reactions.tbl (DriesClose/Validation-PaRMMoSaHN), a genome-scale metabolic model of an organism or community that the file does not name: 42 reactions and 6 genes.

1. 2,5-dioxopentanoate:NADP+ 5-oxidoreductase, EC 1.2.1.3, 1.1.1.70
   H2O + NADP + 2,5-Dioxopentanoate ⇌ 2 H+ + 2-Oxoglutarate + NADPH  (cytosol)
   Genes: KMAKEL_18435 or KMAKEL_18440

2. Acetaldehyde:NAD+ oxidoreductase, EC 1.2.1.3, 1.1.1.70
   H2O + NAD + Acetaldehyde → 2 H+ + NADH + Acetate  (cytosol)
   Genes: KMAKEL_18435 or KMAKEL_18440

3. 3-aminopropanal:NAD+ oxidoreductase, EC 1.2.1.3, 1.1.1.70
   2 H+ + NADH + beta-Alanine ⇌ H2O + NAD + 3-Aminopropanal  (cytosol)
   Genes: KMAKEL_18435 or KMAKEL_18440

4. D-Glyceraldehyde:NAD+ oxidoreductase, EC 1.2.1.3, 1.1.1.70
   H2O + NAD + D-Glyceraldehyde → 2 H+ + NADH + Glycerate  (cytosol)
   Genes: KMAKEL_18435 or KMAKEL_18440

5. 4-Aminobutyraldehyde:NAD+ oxidoreductase, EC 1.2.1.3, 1.1.1.70
   H2O + NADP + 4-Aminobutanal → 2 H+ + NADPH + GABA  (cytosol)
   Genes: KMAKEL_18435 or KMAKEL_18440

6. Tryptamine:oxygen oxidoreductase(deaminating)(flavin-containing), EC 1.4.3.4, 1.4.3.9
   H2O + O2 + Tryptamine → H2O2 + NH3 + Indoleacetaldehyde  (cytosol)
   Genes: KMAKEL_01480 or KMAKEL_12490 or KMAKEL_17950 or KMAKEL_21460

7. Indole-3-acetaldehyde:NAD+ oxidoreductase, EC 1.2.1.3, 1.1.1.70
   H2O + NAD + Indoleacetaldehyde ⇌ 2 H+ + NADH + Indoleacetate  (cytosol)
   Genes: KMAKEL_18435 or KMAKEL_18440

8. Tyramine:oxygen oxidoreductase(deaminating)(flavin-containing), EC 1.4.3.4, 1.4.3.9
   H2O + O2 + Tyramine → H2O2 + NH3 + 4-Hydroxyphenylacetaldehyde  (cytosol)
   Genes: KMAKEL_01480 or KMAKEL_12490 or KMAKEL_17950 or KMAKEL_21460

9. Aminoacetone:oxygen oxidoreductase(deaminating)(flavin-containing), EC 1.4.3.4, 1.4.3.9
   H2O + O2 + Aminoacetone → H2O2 + NH3 + 2-Oxopropanal  (cytosol)
   Genes: KMAKEL_01480 or KMAKEL_12490 or KMAKEL_17950 or KMAKEL_21460

10. ALDEHYDE DEHYDROGENASE, EC 1.2.1.3, 1.1.1.70
   H2O + NAD + 2-Oxopropanal → Pyruvate + 2 H+ + NADH  (cytosol)
   Genes: KMAKEL_18435 or KMAKEL_18440

11. 4-[(1R)-2-Amino-1-hydroxyethyl]-1,2-benzenediol:oxygen oxidoreductase(deaminating)(flavin-containing), EC 1.4.3.4, 1.4.3.9
   H2O + O2 + Arterenol → H2O2 + NH3 + 3,4-Dihydroxymandelaldehyde  (cytosol)
   Genes: KMAKEL_01480 or KMAKEL_12490 or KMAKEL_17950 or KMAKEL_21460

12. 3,4-Dihydroxymandelaldehyde:NAD+ oxidoreductase, EC 1.2.1.3, 1.1.1.70
   H2O + NAD + 3,4-Dihydroxymandelaldehyde ⇌ 2 H+ + NADH + Dihydroxymandelic acid  (cytosol)
   Genes: KMAKEL_18435 or KMAKEL_18440

13. 4-aminobutanal:NAD+ 1-oxidoreductase, EC 1.2.1.3, 1.1.1.70
   H2O + NAD + 4-Aminobutanal → 2 H+ + NADH + GABA  (cytosol)
   Genes: KMAKEL_18435 or KMAKEL_18440

14. Phenethylamine:oxygen oxidoreductase (deaminating), EC 1.4.3.4, 1.4.3.9
   H2O + O2 + Phenethylamine → H2O2 + NH3 + alpha-Tolualdehyde  (cytosol)
   Genes: KMAKEL_01480 or KMAKEL_12490 or KMAKEL_17950 or KMAKEL_21460

15. 5-Hydroxytryptamine:oxygen oxidoreductase(deaminating)(flavin-containing), EC 1.4.3.4, 1.4.3.9
   H2O + O2 + Serotonin → H2O2 + NH3 + 5-Hydroxyindoleacetaldehyde  (cytosol)
   Genes: KMAKEL_01480 or KMAKEL_12490 or KMAKEL_17950 or KMAKEL_21460

16. 5-Hydroxyindoleacetaldehyde:NAD+ oxidoreductase, EC 1.2.1.3, 1.1.1.70
   H2O + NAD + 5-Hydroxyindoleacetaldehyde ⇌ 2 H+ + NADH + 5-Hydroxyindoleacetate  (cytosol)
   Genes: KMAKEL_18435 or KMAKEL_18440

17. 4-[(1R)-1-Hydroxy-2-(methylamino)ethyl]-1,2-benzenediol:oxygen oxidoreductase(deaminating)(flavin-containing), EC 1.4.3.4, 1.4.3.9
   H2O + O2 + L-Adrenaline → H2O2 + 3,4-Dihydroxymandelaldehyde + Methanamine  (cytosol)
   Genes: KMAKEL_01480 or KMAKEL_12490 or KMAKEL_17950 or KMAKEL_21460

18. 2-Propyn-1-al:NAD+ oxidoreductase, EC 1.2.1.3, 1.1.1.70
   H2O + NAD + 2-Propyn-1-al ⇌ 2 H+ + NADH + Propynoate  (cytosol)
   Genes: KMAKEL_18435 or KMAKEL_18440

19. D-Glucuronolactone:NAD+ oxidoreductase, EC 1.2.1.3, 1.1.1.70
   2 H2O + NAD + Glucurone → 3 H+ + NADH + D-Glucarate  (cytosol)
   Genes: KMAKEL_18435 or KMAKEL_18440

20. 4-Trimethylammoniobutanal:NAD+ 1-oxidoreductase, EC 1.2.1.3, 1.1.1.70
   H2O + NAD + 4-Trimethylammoniobutanal ⇌ 2 H+ + NADH + gamma-butyrobetaine  (cytosol)
   Genes: KMAKEL_18435 or KMAKEL_18440

21. (S)-Methylmalonate semialdehyde:NAD+ oxidoreductase, EC 1.2.1.3, 1.1.1.70
   H2O + NAD + 3-Oxo-2-methylpropanoate ⇌ 2 H+ + NADH + Methylmalonate  (cytosol)
   Genes: KMAKEL_18435 or KMAKEL_18440

22. N-Acetylputrescine:oxygen oxidoreductase(deaminating)(flavin-containing), EC 1.4.3.4, 1.4.3.9
   H2O + O2 + N-Acetylputrescine → H2O2 + NH3 + N4-Acetylaminobutanal  (cytosol)
   Genes: KMAKEL_01480 or KMAKEL_12490 or KMAKEL_17950 or KMAKEL_21460

23. N4-Acetylaminobutanal:NAD+ oxidoreductase, EC 1.2.1.3, 1.1.1.70
   H2O + NAD + N4-Acetylaminobutanal ⇌ 2 H+ + NADH + 4-Acetamidobutanoate  (cytosol)
   Genes: KMAKEL_18435 or KMAKEL_18440

24. Imidazole acetaldehyde:NAD+ oxidoreductase, EC 1.2.1.3, 1.1.1.70
   H2O + NAD + Imidazole acetaldehyde ⇌ 2 H+ + NADH + 4-Imidazoleacetate  (cytosol)
   Genes: KMAKEL_18435 or KMAKEL_18440

25. 4-(2-Aminoethyl)-1,2-benzenediol:oxygen oxidoreductase(deaminating)(flavin-containing), EC 1.4.3.4, 1.4.3.9
   H2O + O2 + Dopamine → H2O2 + NH3 + Protocatechuatealdehyde  (cytosol)
   Genes: KMAKEL_01480 or KMAKEL_12490 or KMAKEL_17950 or KMAKEL_21460

26. 3,4-Dihydroxyphenylacetaldehyde:NAD+ oxidoreductase, EC 1.2.1.3, 1.1.1.70
   H2O + NAD + Protocatechuatealdehyde ⇌ 2 H+ + NADH + Homoprotocatechuate  (cytosol)
   Genes: KMAKEL_18435 or KMAKEL_18440

27. 3alpha,7alpha-Dihydroxy-5beta-cholestan-26-al:NAD+ oxidoreductase, EC 1.2.1.3, 1.1.1.70
   H2O + NAD + 3alpha,7alpha-Dihydroxy-5beta-cholestan-26-al ⇌ 2 H+ + NADH + 3alpha,7alpha-Dihydroxy-5beta-cholestanate  (cytosol)
   Genes: KMAKEL_18435 or KMAKEL_18440

28. N-Methylhistamine:oxygen oxidoreductase (deaminating) (copper-containing), EC 1.4.3.4, 1.4.3.9
   H2O + O2 + 3-Methylhistamine → H2O2 + NH3 + Methylimidazoleacetaldehyde  (cytosol)
   Genes: KMAKEL_01480 or KMAKEL_12490 or KMAKEL_17950 or KMAKEL_21460

29. 3-Methoxytyramine:oxygen oxidoreductase (deaminating) (copper-containing), EC 1.4.3.4, 1.4.3.9
   H2O + O2 + 3-Methoxytyramine → H2O2 + NH3 + 3-Methoxy-4-hydroxyphenylacetaldehyde  (cytosol)
   Genes: KMAKEL_01480 or KMAKEL_12490 or KMAKEL_17950 or KMAKEL_21460

30. L-Normetanephrine:oxygen oxidoreductase (deaminating) (copper-containing), EC 1.4.3.4, 1.4.3.9
   H2O + O2 + L-Normetanephrine → H2O2 + NH3 + 3-Methoxy-4-hydroxyphenylglycolaldehyde  (cytosol)
   Genes: KMAKEL_01480 or KMAKEL_12490 or KMAKEL_17950 or KMAKEL_21460

31. 3-Methoxy-4-hydroxyphenylglycolaldehyde:NAD+ oxidoreductase, EC 1.2.1.3, 1.1.1.70
   H2O + NAD + 3-Methoxy-4-hydroxyphenylglycolaldehyde ⇌ 2 H+ + NADH + Vanillylmandelic acid  (cytosol)
   Genes: KMAKEL_18435 or KMAKEL_18440

32. L-Metanephrine:oxygen oxidoreductase (deaminating) (flavin-containing), EC 1.4.3.4, 1.4.3.9
   H2O + O2 + L-Metanephrine → H2O2 + Methanamine + 3-Methoxy-4-hydroxyphenylglycolaldehyde  (cytosol)
   Genes: KMAKEL_01480 or KMAKEL_12490 or KMAKEL_17950 or KMAKEL_21460

33. 3-Hydroxykynurenamine:oxygen oxidoreductase(deaminating)(flavin-containing), EC 1.4.3.4, 1.4.3.9
   O2 + 3-Hydroxykynurenamine → H2O2 + NH3 + Quinoline-4,8-diol  (cytosol)
   Genes: KMAKEL_01480 or KMAKEL_12490 or KMAKEL_17950 or KMAKEL_21460

34. 5-Hydroxykynurenamine:oxygen oxidoreductase(deaminating)(flavin-containing), EC 1.4.3.4, 1.4.3.9
   O2 + 5-Hydroxykynurenamine → H2O2 + NH3 + Quinoline-4,6-diol  (cytosol)
   Genes: KMAKEL_01480 or KMAKEL_12490 or KMAKEL_17950 or KMAKEL_21460

35. Chloroacetaldehyde:NAD+ oxidoreductase, EC 1.2.1.3, 1.1.1.70
   H2O + NAD + 2-Chloroethanal ⇌ 2 H+ + NADH + Chloroacetic acid  (cytosol)
   Genes: KMAKEL_18435 or KMAKEL_18440

36. Aldehyde:NAD+ oxidoreductase, EC 1.2.1.3, 1.1.1.70
   H2O + NAD + Perillaldehyde ⇌ 2 H+ + NADH + Perillic acid  (cytosol)
   Genes: KMAKEL_18435 or KMAKEL_18440

37. 1-octanal dehydrogenase (NAD+), EC 1.2.1.3, 1.1.1.70
   H2O + NAD + octanal ⇌ 2 H+ + NADH + octanoate  (cytosol)
   Genes: KMAKEL_18435 or KMAKEL_18440

38. didemethylcitalopram:oxygen oxidoreductase(deaminating)(flavin-containing), EC 1.4.3.4, 1.4.3.9
   H2O + O2 + Didemethylcitalopram → H2O2 + NH3 + Citalopram aldehyde  (cytosol)
   Genes: KMAKEL_01480 or KMAKEL_12490 or KMAKEL_17950 or KMAKEL_21460

39. Citalopram:oxygen oxidoreductase(deaminating)(flavin-containing), EC 1.4.3.4, 1.4.3.9
   H2O + O2 + Citalopram → H2O2 + Citalopram aldehyde + (CH3)2NH  (cytosol)
   Genes: KMAKEL_01480 or KMAKEL_12490 or KMAKEL_17950 or KMAKEL_21460

40. Demethylcitalopram:oxygen oxidoreductase(deaminating)(flavin-containing), EC 1.4.3.4, 1.4.3.9
   H2O + O2 + Demethylcitalopram → H2O2 + Methanamine + Citalopram aldehyde  (cytosol)
   Genes: KMAKEL_01480 or KMAKEL_12490 or KMAKEL_17950 or KMAKEL_21460

41. aldehyde dehydrogenase, putative / antiquitin, putative, EC 1.2.1.3, 1.1.1.70
   H2O + NADP + Acetaldehyde → 2 H+ + NADPH + Acetate  (cytosol)
   Genes: KMAKEL_18435 or KMAKEL_18440

42. 3-Butyn-1-al:NAD+ oxidoreductase, EC 1.2.1.3, 1.1.1.70
   H2O + NAD + 3-Butyn-1-al ⇌ 2 H+ + NADH + 3-Butynoate  (cytosol)
   Genes: KMAKEL_18435 or KMAKEL_18440

Genes: KMAKEL_18435, KMAKEL_18440, KMAKEL_01480, KMAKEL_12490, KMAKEL_17950, KMAKEL_21460

Subsystem: dopamine degradation